One subsystem of reduced_model_S11 (LewisLabUCSD/iCHO3K), a genome-scale metabolic model of an organism or community that the file does not name: 1271 reactions and 128 genes (part 3 of 8).

- h2o + 4(r),8-dimethyl-trans-2-nonenoyl coenzyme a ⇌ 3(s)-hydroxy-4(r),8-dimethyl-nonanoyl coenzyme a in the mitochondrion. Enoyl Coenzyme A Hydratase, encoded by Echs1 or Hadha or Ehhadh.
- h2o + coenzyme a + nicotinamide adenine dinucleotide + flavin adenine dinucleotide oxidized + 4,8 dimethylnonanoyl-coa → acetyl-coa + proton + nicotinamide adenine dinucleotide - reduced + flavin adenine dinucleotide reduced + 2,6 dimethylheptanoyl-coa in the mitochondrion. Beta oxidation of long chain fatty acid, encoded by Acadm or Acadl or (Acadvl and Hadha and Hadhb and Decr1 and Eci1) or LOC100773350 or Eci2.
- flavin adenine dinucleotide oxidized + 4,8 dimethylnonanoyl-coa → 2 proton + flavin adenine dinucleotide reduced + 4(r),8-dimethyl-trans-2-nonenoyl coenzyme a in the mitochondrion. Medium-Chain Acyl Coenzyme A Dehydrogenase, encoded by Acadl or Acadm.
- l-carnitine + eicosatetranoyl coenzyme a ⇌ coenzyme a + eicosatetranoyl carnitine in the cytosol. carnitine O-palmitoyltransferase, encoded by Cpt1c or Cpt1b or Cpt1a.
- eicosatetranoyl carnitine [cytosol] → eicosatetranoyl carnitine [mitochondrion]. transport into the mitochondria (carnitine), encoded by Slc25a20.
- coenzyme a + eicosatetranoyl carnitine → l-carnitine + eicosatetranoyl coenzyme a in the mitochondrion. carnitine fatty-acyl transferase (eicosatetranoyl carnitine), encoded by Cpt2.
- flavin adenine dinucleotide oxidized + eicosatetranoyl coenzyme a → flavin adenine dinucleotide reduced + eicosa-2e,8z,11z,14z,17z-pentaenoyl-coa in the mitochondrion. acyl-CoA dehydrogenase (n-3,C20:4), encoded by Acadvl.
- h2o + eicosa-2e,8z,11z,14z,17z-pentaenoyl-coa ⇌ 3(s)-hydroxy-all-cis-8,11,14,17-eicosatetraenoyl-coa in the mitochondrion. 3-hydroxyacyl-CoA dehydratase (n-3,C20:4), encoded by Hadha.
- nicotinamide adenine dinucleotide + 3(s)-hydroxy-all-cis-8,11,14,17-eicosatetraenoyl-coa → proton + nicotinamide adenine dinucleotide - reduced + 3-oxo-eicosa-8,11,14,17-all-cis-tetraenoyl-coa in the mitochondrion. 3-hydroxyacyl-CoA dehydrogenase (n-3,C20:4), encoded by Hadha.
- coenzyme a + 3-oxo-eicosa-8,11,14,17-all-cis-tetraenoyl-coa → acetyl-coa + stearidonyl coenzyme a in the mitochondrion. acetyl-CoA C-acyltransferase (n-3,C20:4), encoded by Acaa2 or Hadhb.
- h2o + coenzyme a + nicotinamide adenine dinucleotide + flavin adenine dinucleotide oxidized + eicosatetranoyl coenzyme a → acetyl-coa + proton + nicotinamide adenine dinucleotide - reduced + flavin adenine dinucleotide reduced + stearidonyl coenzyme a in the mitochondrion. Beta Oxidation Fatty Acid, encoded by (Acadvl or Acadl) and Hadha and Hadhb.
- 9 h2o + 9 coenzyme a + 9 nicotinamide adenine dinucleotide + 5 flavin adenine dinucleotide oxidized + eicosatetranoyl coenzyme a → 10 acetyl-coa + 9 proton + 9 nicotinamide adenine dinucleotide - reduced + 5 flavin adenine dinucleotide reduced in the mitochondrion. Enoyl Coenzyme A Hydratase, encoded by Hsd17b10 or Acadvl or Acadl or Acadm or Echs1 or Hadhb or Acaa2 or Acad9.
- l-carnitine + trans-octadec-2-enoyl-coa ⇌ coenzyme a + elaidic carnitine in the cytosol. carnitine O-palmitoyltransferase, encoded by Cpt1c or Cpt1b or Cpt1a.
- elaidic carnitine [cytosol] → elaidic carnitine [mitochondrion]. transport into the mitochondria (carnitine), encoded by Slc25a20.
- l-carnitine + 9e-octadecenoic acid ⇌ coenzyme a + elaidic carnitine in the cytosol. Carnitine O-Palmitoyltransferase, encoded by Cpt1a or Cpt1c or Cpt1b.
- l-carnitine + succinyl coenzyme a ⇌ coenzyme a + succinyl carnitine in the cytosol. Succ->C4Dcc, encoded by Cpt1a or Cpt1b or Cpt1c.
- l-carnitine + hexacosanoyl coa n c260coa c47h82n7o17p3s ⇌ coenzyme a + hexacosanoyl carnitine in the cytosol. carnitine O-palmitoyltransferase, encoded by Cpt1c or Cpt1b or Cpt1a.
- hexacosanoyl carnitine [cytosol] → hexacosanoyl carnitine [mitochondrion]. transport into the mitochondria (carnitine), encoded by Slc25a20.
- coenzyme a + hexacosanoyl carnitine → l-carnitine + hexacosanoyl-coa (n-c26:0coa) in the mitochondrion. carnitine transferase, encoded by Cpt2.
- coenzyme a + tridecanoylcarnitine ⇌ l-carnitine + tridecanoyl coenzyme a in the cytosol. Carnitine O-Palmitoyltransferase, encoded by Cpt1a or Cpt1c or Cpt1b.
- l-carnitine + cis-7-tetradecenoyl-CoA ⇌ coenzyme a + tetradecenoylcarnitine(7) in the cytosol. Carnitine O-Palmitoyltransferase, encoded by Cpt1a or Cpt1c or Cpt1b.
- l-carnitine + (5Z)-tetradecenoyl-CoA(4-) ⇌ coenzyme a + tetradecenoylcarnitine(9) in the cytosol. Carnitine O-Palmitoyltransferase, encoded by Cpt1a or Cpt1c or Cpt1b.
- coenzyme a + Vaccenyl carnitine ⇌ l-carnitine + cis-vaccenoyl CoA in the cytosol. Carnitine O-Palmitoyltransferase, encoded by Cpt1a or Cpt1c or Cpt1b.
- l-carnitine + (7Z)-octadecenoyl-CoA ⇌ coenzyme a + octadecenoylcarnitine(11) in the cytosol. Carnitine O-Palmitoyltransferase, encoded by Cpt1a or Cpt1c or Cpt1b.
- coenzyme a + nonadecanoylcarnitine ⇌ l-carnitine + nonadecanoyl coenzyme a in the cytosol. Carnitine O-Palmitoyltransferase, encoded by Cpt1a or Cpt1c or Cpt1b.
- atp c10h12n5o13p3 + coenzyme a + nonadecanoic acid ⇌ amp c10h12n5o7p + diphosphate + nonadecanoyl coenzyme a in the cytosol. Long-Chain-Fatty-Acid Coenzyme A Ligase, encoded by Acsl4 or Acsbg1 or Acsl3 or Acsbg2 or Slc27a2 or Acsl1 or Acsl6 or Acsl5.
- h2o + nonadecanoyl coenzyme a → proton + coenzyme a + nonadecanoic acid in the cytosol. Palmitoyl Coenzyme A Hydrolase, encoded by LOC100753222 or LOC100753824 or Acot7 or Baat or LOC100756541 or Them5 or Them4 or LOC100772859 or LOC100773433 or LOC118238884.
- proton + malonyl coa c24h33n7o19p3s + nonadecanoyl coenzyme a → co2 + coenzyme a + 3-oxoheneicosanoyl coenzyme a in the cytosol. Very-Long-Chain 3-Oxoacyl Coenzyme A Synthase, encoded by Elovl5 or Elovl1 or Elovl4 or Elovl3 or Elovl7 or LOC100763438 or Elovl2.
- proton + nicotinamide adenine dinucleotide phosphate - reduced + 3-oxoheneicosanoyl coenzyme a → nicotinamide adenine dinucleotide phosphate + 3-hydroxyheneicosanoyl coenzyme a in the cytosol. Very-Long-Chain 3-Oxoacyl Coenzyme A Reductase, encoded by Hsd17b12.
- 3-hydroxyheneicosanoyl coenzyme a → h2o + (2e)-heneicosenoyl coenzyme a in the cytosol. Very-Long-Chain (3R)-3-Hydroxyacyl Coenzyme A Dehydratase, encoded by Hacd3 or Higd2a or Hacd1 or Hacd4 or Hacd2.
- proton + nicotinamide adenine dinucleotide phosphate - reduced + (2e)-heneicosenoyl coenzyme a → nicotinamide adenine dinucleotide phosphate + heneicosanoyl coenzyme a in the cytosol. Very-Long-Chain Enoyl Coenzyme A Reductase, encoded by Tecr or Tecrl.
- atp c10h12n5o13p3 + coenzyme a + heneicosanoic acid ⇌ amp c10h12n5o7p + diphosphate + heneicosanoyl coenzyme a in the cytosol. Long-Chain-Fatty-Acid Coenzyme A Ligase, encoded by Acsl4 or Acsbg1 or Acsl3 or Acsbg2 or Slc27a2 or Acsl1 or Acsl6 or Acsl5.
- h2o + heneicosanoyl coenzyme a → proton + coenzyme a + heneicosanoic acid in the cytosol. Palmitoyl Coenzyme A Hydrolase, encoded by LOC100753222 or LOC100753824 or Acot7 or Baat or LOC100756541 or Them5 or Them4 or LOC100772859 or LOC100773433 or LOC118238884.
- coenzyme a + heneicosanoylcarnitine ⇌ l-carnitine + heneicosanoyl coenzyme a in the cytosol. Carnitine O-Palmitoyltransferase, encoded by Cpt1a or Cpt1c or Cpt1b.
- l-carnitine + 13z-eicosenoyl coenzyme a ⇌ coenzyme a + eicosenoylcarnitine(7) in the cytosol. Carnitine O-Palmitoyltransferase, encoded by Cpt1a or Cpt1c or Cpt1b.
- l-carnitine + 11-cis-eicosenoyl-coa ⇌ coenzyme a + eicosenoylcarnitine(9) in the cytosol. Carnitine O-Palmitoyltransferase, encoded by Cpt1a or Cpt1c or Cpt1b.
- l-carnitine + 9z-eicosenoyl coenzyme a ⇌ coenzyme a + eicosenoylcarnitine(11) in the cytosol. Carnitine O-Palmitoyltransferase, encoded by Cpt1a or Cpt1c or Cpt1b.
- l-carnitine + 8z,11z-eicosadienoyl coenzyme a ⇌ coenzyme a + 8z,11z-eicosadienoylcarnitine in the cytosol. Carnitine O-Palmitoyltransferase, encoded by Cpt1a or Cpt1c or Cpt1b.
- l-carnitine + 5z,8z,11z-eicosatrienoyl coenzyme a ⇌ coenzyme a + 5z,8z,11z-eicosatrienoylcarnitine in the cytosol. Carnitine O-Palmitoyltransferase, encoded by Cpt1a or Cpt1c or Cpt1b.
- coenzyme a + docosanoylcarnitine ⇌ l-carnitine + docosanoyl coenzyme a in the cytosol. Carnitine O-Palmitoyltransferase, encoded by Cpt1a or Cpt1c or Cpt1b.
- l-carnitine + Docosenoyl-CoA ⇌ coenzyme a + docosenoylcarnitine in the cytosol. Carnitine O-Palmitoyltransferase, encoded by Cpt1a or Cpt1c or Cpt1b.
- l-carnitine + 11z-docosenoyl coenzyme a ⇌ coenzyme a + docosenoylcarnitine(11) in the cytosol. Carnitine O-Palmitoyltransferase, encoded by Cpt1a or Cpt1c or Cpt1b.
- coenzyme a + octadecatrienoylcarnitine ⇌ l-carnitine + (9Z,12Z,15Z-Octadecatrienoyl) coenzyme A in the cytosol. Carnitine O-Palmitoyltransferase, encoded by Cpt1a or Cpt1c or Cpt1b.
- l-carnitine + 11z,14z,17z-eicosatrienoyl coenzyme a ⇌ coenzyme a + 11z,14z,17z-eicosatrienoylcarnitine in the cytosol. Carnitine O-Palmitoyltransferase, encoded by Cpt1a or Cpt1c or Cpt1b.
- l-carnitine + 13z,16z,19z-docosatrienoyl coenzyme a ⇌ coenzyme a + 13z,16z,19z-docosatrienoylcarnitine in the cytosol. Carnitine O-Palmitoyltransferase, encoded by Cpt1a or Cpt1c or Cpt1b.
- l-carnitine + all-cis-10,13,16,19-docosatetraenoyl-coa ⇌ coenzyme a + 10z,13z,16z,19z-docosatetraenoylcarnitine in the cytosol. Carnitine O-Palmitoyltransferase, encoded by Cpt1a or Cpt1c or Cpt1b.
- l-carnitine + cis,cis-11,14-eicosadienoyl-coa ⇌ coenzyme a + 11z,14z-eicosadienoylcarnitine in the cytosol. Carnitine O-Palmitoyltransferase, encoded by Cpt1a or Cpt1c or Cpt1b.
- l-carnitine + 13z,16z-docosadienoyl coenzyme a ⇌ proton + coenzyme a + 13z,16z-docosadienoylcarnitine in the cytosol. Carnitine O-Palmitoyltransferase, encoded by Cpt1a or Cpt1c or Cpt1b.
- l-carnitine + cis,cis,cis-10,13,16-docosatrienoyl-coa ⇌ coenzyme a + 10z,13z,16z-docosatrienoylcarnitine in the cytosol. Carnitine O-Palmitoyltransferase, encoded by Cpt1a or Cpt1c or Cpt1b.
- l-carnitine + heptadecanoyl coa ⇌ coenzyme a + heptadecanoyl carnitine in the cytosol. carnitine fatty-acyl transferase, encoded by Cpt1c or Cpt1b or Cpt1a.
- heptadecanoyl carnitine [cytosol] → heptadecanoyl carnitine [mitochondrion]. heptadecanoate transport into the mitochondria, encoded by Slc25a20.
- coenzyme a + heptadecanoyl carnitine → l-carnitine + heptadecanoyl coa in the mitochondrion. heptadecanoate transport into the mitochondria, encoded by Cpt2.
- flavin adenine dinucleotide oxidized + heptadecanoyl coa → flavin adenine dinucleotide reduced + (2e)-heptadecenoyl-coa in the mitochondrion. acyl-CoA dehydrogenase (n-C17:0), encoded by Acadm or Acadl or Acadvl or Acad9.
- h2o + (2e)-heptadecenoyl-coa → 3-hydroxyheptadecanoyl-coa in the mitochondrion. 3-hydroxyacyl-CoA dehydratase (n-C17:0), encoded by Hadha.
- nicotinamide adenine dinucleotide + 3-hydroxyheptadecanoyl-coa → proton + nicotinamide adenine dinucleotide - reduced + 3-oxoheptadecanoyl-coa in the mitochondrion. 3-hydroxyacyl-CoA dehydrogenase (n-C17:0), encoded by Hsd17b10 or Hadha or Hadh.
- coenzyme a + 3-oxoheptadecanoyl-coa → acetyl-coa + pentadecanoyl coenzyme a in the mitochondrion. acetyl-CoA C-acyltransferase (n-C17:0), encoded by Acaa2 or Hadhb.
- flavin adenine dinucleotide oxidized + pentadecanoyl coenzyme a → flavin adenine dinucleotide reduced + (2e)-pentadecenoyl coenzyme a in the mitochondrion. acyl-CoA dehydrogenase (n-C15:0), encoded by Acadm or Acadl or Acadvl or Acad9.
- h2o + (2e)-pentadecenoyl coenzyme a → 3-hydroxypentadecanoyl coenzyme a in the mitochondrion. 3-hydroxyacyl-CoA dehydratase (n-C15:0), encoded by Hadha.
- nicotinamide adenine dinucleotide + 3-hydroxypentadecanoyl coenzyme a → proton + nicotinamide adenine dinucleotide - reduced + 3-oxoisopentadecanoyl-CoA(4-) in the mitochondrion. 3-hydroxyacyl-CoA dehydrogenase (n-C15:0), encoded by Hadha or Hadh.
- coenzyme a + 3-oxoisopentadecanoyl-CoA(4-) → acetyl-coa + tridecanoyl coenzyme a in the mitochondrion. acetyl-CoA C-acyltransferase (n-C15:0), encoded by Hadha or Hadhb or Acaa2.
- flavin adenine dinucleotide oxidized + tridecanoyl coenzyme a → flavin adenine dinucleotide reduced + (2e)-tridecenoyl-coa in the mitochondrion. acyl-CoA dehydrogenase (n-C13:0), encoded by Acadm or Acadl or Acadvl or Acad9.
- h2o + (2e)-tridecenoyl-coa → 3-hydroxytridecanoyl-coa in the mitochondrion. 3-hydroxyacyl-CoA dehydratase (n-C13:0), encoded by Hadha or Echs1.
- nicotinamide adenine dinucleotide + 3-hydroxytridecanoyl-coa → proton + nicotinamide adenine dinucleotide - reduced + 3-oxotridecanoyl-coa in the mitochondrion. 3-hydroxyacyl-CoA dehydrogenase (n-C13:0), encoded by Hsd17b10 or Hadha or Hadh.
- coenzyme a + 3-oxotridecanoyl-coa → acetyl-coa + undecanoyl coenzyme a in the mitochondrion. acetyl-CoA C-acyltransferase (n-C13:0), encoded by Hadha or Hadhb or Acaa2.
- flavin adenine dinucleotide oxidized + undecanoyl coenzyme a → flavin adenine dinucleotide reduced + (2e)-undecenoyl-coa in the mitochondrion. acyl-CoA dehydrogenase (n-C11:0), encoded by Acadm or Acadl or Acadvl or Acad9.
- h2o + (2e)-undecenoyl-coa → 3-hydroxyundecanoyl-coa in the mitochondrion. 3-hydroxyacyl-CoA dehydratase (n-C11:0), encoded by Hadha or Echs1.
- nicotinamide adenine dinucleotide + 3-hydroxyundecanoyl-coa → proton + nicotinamide adenine dinucleotide - reduced + 3-oxoundecanoyl-coa in the mitochondrion. 3-hydroxyacyl-CoA dehydrogenase (n-C11:0), encoded by Hsd17b10 or Hadha or Hadh.
- coenzyme a + 3-oxoundecanoyl-coa → acetyl-coa + nonanoyl coenzyme a in the mitochondrion. acetyl-CoA C-acyltransferase (n-C11:0), encoded by Acaa2 or Hadhb.
- flavin adenine dinucleotide oxidized + nonanoyl coenzyme a → flavin adenine dinucleotide reduced + (2e)-nonenoyl-coa in the mitochondrion. acyl-CoA dehydrogenase (n-C9:0), encoded by Acadm or Acadl or Acadvl or Acad9.
- h2o + (2e)-nonenoyl-coa → (3R)-hydroxynonanoyl-CoA in the mitochondrion. 3-hydroxyacyl-CoA dehydratase (n-C9:0), encoded by Hadha.
- nicotinamide adenine dinucleotide + (3R)-hydroxynonanoyl-CoA → proton + nicotinamide adenine dinucleotide - reduced + 3-oxononanoyl-coa in the mitochondrion. 3-hydroxyacyl-CoA dehydrogenase (n-C9:0), encoded by Hadha or Hadh.
- coenzyme a + 3-oxononanoyl-coa → acetyl-coa + heptanoyl coenzyme a in the mitochondrion. acetyl-CoA C-acyltransferase (n-C9:0), encoded by Acaa2 or Hadhb.
- flavin adenine dinucleotide oxidized + heptanoyl coenzyme a → flavin adenine dinucleotide reduced + (2e)-heptenoyl-coa in the mitochondrion. acyl-CoA dehydrogenase (n-C7:0), encoded by Acadm or Acadl or Acadvl or Acad9.
- h2o + (2e)-heptenoyl-coa → 3-hydroxyheptanoyl-coa in the mitochondrion. 3-hydroxyacyl-CoA dehydratase (n-C7:0), encoded by Hadha.
- nicotinamide adenine dinucleotide + 3-hydroxyheptanoyl-coa → proton + nicotinamide adenine dinucleotide - reduced + 3-oxoheptanoyl-coa in the mitochondrion. 3-hydroxyacyl-CoA dehydrogenase (n-C7:0), encoded by Hadha or Hadh.
- coenzyme a + 3-oxoheptanoyl-coa → acetyl-coa + pentanoyl coenzyme a in the mitochondrion. acetyl-CoA C-acyltransferase (n-C7:0), encoded by Acaa2 or Hadhb.
- flavin adenine dinucleotide oxidized + pentanoyl coenzyme a → flavin adenine dinucleotide reduced + (2e)-pentenoyl-coa in the mitochondrion. acyl-CoA dehydrogenase (n-C5:0), encoded by Acadm or Acadl or Acadvl or Acad9.
- h2o + (2e)-pentenoyl-coa → (S)-3-hydroxypentanoyl-CoA in the mitochondrion. 3-hydroxyacyl-CoA dehydratase (n-C5:0), encoded by Hadha.
- nicotinamide adenine dinucleotide + (S)-3-hydroxypentanoyl-CoA → proton + nicotinamide adenine dinucleotide - reduced + 3-oxopentanoyl-coa in the mitochondrion. 3-hydroxyacyl-CoA dehydrogenase (n-C5:0), encoded by Hadha or Hadh.
- coenzyme a + 3-oxopentanoyl-coa → acetyl-coa + propanoyl-coa in the mitochondrion. acetyl-CoA C-acyltransferase (n-C5:0), encoded by Acaa2 or Hadhb.
- h2o + (2e)-heptadecenoyl-coa → 3-hydroxyheptadecanoyl-coa in the mitochondrion. Enoyl Coenzyme A Hydratase, encoded by Hadha or Echs1.
- h2o + coenzyme a + nicotinamide adenine dinucleotide + flavin adenine dinucleotide oxidized + heptadecanoyl coa → acetyl-coa + proton + nicotinamide adenine dinucleotide - reduced + flavin adenine dinucleotide reduced + pentadecanoyl coenzyme a in the mitochondrion. Beta oxidation of long chain fatty acid (odd chain), encoded by (Acadl or Acadvl or Acad9) and Hadha and Hadhb.
- flavin adenine dinucleotide oxidized + heptadecanoyl coa → flavin adenine dinucleotide reduced + trans-2-heptadecenoyl-CoA(4-) in the mitochondrion. Dehydrogenation of Heptadecanoyl Coa, encoded by Acadl.
- h2o + trans-2-heptadecenoyl-CoA(4-) → coenzyme a + proton + trans-delta-2-heptadecanoic acid in the mitochondrion. Hydrolysis of Heptadecenoyl Coa, encoded by LOC100753522 or Acot7 or LOC100761464 or Acot13.
- l-carnitine + Lignoceroyl coenzyme A ⇌ coenzyme a + Tetracosanoyl-carnitine in the cytosol. carnitine O-palmitoyltransferase, encoded by Cpt1c or Cpt1b or Cpt1a.
- Tetracosanoyl-carnitine [cytosol] → Tetracosanoyl-carnitine [mitochondrion]. transport into the mitochondria (carnitine), encoded by Slc25a20.
- coenzyme a + Tetracosanoyl-carnitine → l-carnitine + Lignoceroyl coenzyme A in the mitochondrion. transport into the mitochondria (carnitine), encoded by Cpt2.
- h2o + Lignoceroyl coenzyme A ⇌ coenzyme a + proton + lignocerate; tetracosanoic acid in the mitochondrion. RE0579, encoded by LOC100772859 or Acot7.
- l-carnitine + 6Z,9Z-octadecadienoyl-CoA ⇌ coenzyme a + linoelaidyl carnitine in the cytosol. carnitine O-palmitoyltransferase, encoded by Cpt1b or Cpt1a or Cpt1c.
- linoelaidyl carnitine [cytosol] → linoelaidyl carnitine [mitochondrion]. transport into the mitochondria (carnitine), encoded by Slc25a20.
- coenzyme a + linoelaidyl carnitine → l-carnitine + 6Z,9Z-octadecadienoyl-CoA in the mitochondrion. carnitine transferase, encoded by Cpt2.
- flavin adenine dinucleotide oxidized + 6Z,9Z-octadecadienoyl-CoA → flavin adenine dinucleotide reduced + trans,trans,trans-2,9,12-octadecatrienoyl-coa in the mitochondrion. acyl-CoA dehydrogenase (n-6,C18:2), encoded by Acadm or Acadl or Acadvl or Acad9.
- h2o + trans,trans,trans-2,9,12-octadecatrienoyl-coa → (3S)-3-Hydroxylinoleoyl-CoA in the mitochondrion. 3-hydroxyacyl-CoA dehydratase (n-6,C18:2), encoded by Hadha.
- nicotinamide adenine dinucleotide + (3S)-3-Hydroxylinoleoyl-CoA → proton + nicotinamide adenine dinucleotide - reduced + 3-oxo-(9E,12E)-octadecadienoyl-CoA in the mitochondrion. 3-hydroxyacyl-CoA dehydrogenase (n-6,C18:2), encoded by Hsd17b10 or Hadha or Hadh.
- coenzyme a + 3-oxo-(9E,12E)-octadecadienoyl-CoA → acetyl-coa + trans7,10-hexadecadienoyl coenzyme a in the mitochondrion. acetyl-CoA C-acyltransferase (n-6,C18:2), encoded by Acaa2 or Hadhb.
- flavin adenine dinucleotide oxidized + trans7,10-hexadecadienoyl coenzyme a → flavin adenine dinucleotide reduced + trans,trans,trans-2,7,10-hexadecatrienoyl-coa in the mitochondrion. acyl-CoA dehydrogenase (n-6,C16:2), encoded by Acadm or Acadl or Acadvl or Acad9.
- h2o + trans,trans,trans-2,7,10-hexadecatrienoyl-coa → (S)-3-Hydroxy-7Z,10Z-Hexadecadienoyl-CoA in the mitochondrion. 3-hydroxyacyl-CoA dehydratase (n-6,C16:2), encoded by Hadha.
- nicotinamide adenine dinucleotide + (S)-3-Hydroxy-7Z,10Z-Hexadecadienoyl-CoA → proton + nicotinamide adenine dinucleotide - reduced + 3-Oxo-7Z,10Z-Hexadecadienoyl-CoA in the mitochondrion. 3-hydroxyacyl-CoA dehydrogenase (n-6,C16:2), encoded by Hsd17b10 or Hadha or Hadh.
- coenzyme a + 3-Oxo-7Z,10Z-Hexadecadienoyl-CoA → acetyl-coa + trans5,8tetradecadienoyl coenzyme a in the mitochondrion. acetyl-CoA C-acyltransferase (n-6,C16:2), encoded by Acaa2 or Hadhb.
- flavin adenine dinucleotide oxidized + trans5,8tetradecadienoyl coenzyme a → flavin adenine dinucleotide reduced + trans,trans,trans-2,5,8-tetradecatrienoyl-coa in the mitochondrion. acyl-CoA dehydrogenase (n-6,C14:2), encoded by Acadm or Acadl or Acadvl or Acad9.
- h2o + trans,trans,trans-2,5,8-tetradecatrienoyl-coa → (S)-3-hydroxy-(5E,8E)-tetradecadienoyl-CoA in the mitochondrion. 3-hydroxyacyl-CoA dehydratase (n-6,C14:2), encoded by Hadha.
- nicotinamide adenine dinucleotide + (S)-3-hydroxy-(5E,8E)-tetradecadienoyl-CoA → proton + nicotinamide adenine dinucleotide - reduced + (S)-3-hydroxy-(5E,8E)-tetradecadienoyl-CoA in the mitochondrion. 3-hydroxyacyl-CoA dehydrogenase (n-6,C14:2), encoded by Hsd17b10 or Hadha or Hadh.
- coenzyme a + (S)-3-hydroxy-(5E,8E)-tetradecadienoyl-CoA → acetyl-coa + trans 3,6 dodecadienoyl coenzyme a in the mitochondrion. acetyl-CoA C-acyltransferase (n-6,C14:2), encoded by Acaa2 or Hadhb.
- trans 3,6 dodecadienoyl coenzyme a ⇌ trans 2,6 dodecadienoyl coenzyme a in the mitochondrion. Dodecenoyl-CoA isomerase (n-6,C12:2), encoded by Eci1.
- h2o + trans 2,6 dodecadienoyl coenzyme a → (3s)-3-hydroxydodec-cis-6-enoyl-coa in the mitochondrion. 3-hydroxyacyl-CoA dehydratase (n-6,C12:1), encoded by Hadha.
- h2o + trans7,10-hexadecadienoyl coenzyme a → coenzyme a + proton + 7z,10z-hexadecadienoic acid in the mitochondrion. Hydrolysis of Trans7, 10-Hexadecadienoylcoa to 7Z, 10Z-Hexadecadienoic Acid, encoded by Acot13.
- nicotinamide adenine dinucleotide + (3S)-3-Hydroxylinoleoyl-CoA → proton + nicotinamide adenine dinucleotide - reduced + 3-oxolinoleoyl-coa; 3-oxo-(9z,12z)-9,12-octadecadienoyl coa in the mitochondrion. 3-hydroxyacyl-CoA dehydrogenase (n-6,C18:2), encoded by Hadha.
- coenzyme a + 3-oxolinoleoyl-coa; 3-oxo-(9z,12z)-9,12-octadecadienoyl coa → acetyl-coa + cis,cis-palmito-7,10-dienoyl coenzyme a in the mitochondrion. acetyl-CoA C-acyltransferase (n-6,C18:2), encoded by Acaa2 or Hadhb.
- h2o + coenzyme a + nicotinamide adenine dinucleotide + flavin adenine dinucleotide oxidized + cis,cis-palmito-7,10-dienoyl coenzyme a → acetyl-coa + proton + nicotinamide adenine dinucleotide - reduced + flavin adenine dinucleotide reduced + cis,cis-myristo-5,8-dienoyl coenzyme a in the mitochondrion. Beta oxidation of fatty acid, encoded by (Acadvl or Acadl) and Hadha and Hadhb.
- flavin adenine dinucleotide oxidized + cis,cis-palmito-7,10-dienoyl coenzyme a → flavin adenine dinucleotide reduced + trans,cis,cis-2,7,10-hexadecatrienoyl-coa in the mitochondrion. acyl-CoA dehydrogenase (n-6,C16:2), encoded by Acadl or Acadvl or Acad9.
- h2o + trans,cis,cis-2,7,10-hexadecatrienoyl-coa ⇌ (3S)-3-Hydroxy-cis,cis-palmito-7,10-dienoyl-CoA in the mitochondrion. 3-hydroxyacyl-CoA dehydratase (n-6,C16:2), encoded by Hadha.
- nicotinamide adenine dinucleotide + (3S)-3-Hydroxy-cis,cis-palmito-7,10-dienoyl-CoA → proton + nicotinamide adenine dinucleotide - reduced + 3-oxo-(7Z,10Z)-hexadecadienoyl-CoA in the mitochondrion. 3-hydroxyacyl-CoA dehydrogenase (n-6,C16:2), encoded by Hadha.
- coenzyme a + 3-oxo-(7Z,10Z)-hexadecadienoyl-CoA → acetyl-coa + cis,cis-myristo-5,8-dienoyl coenzyme a in the mitochondrion. acetyl-CoA C-acyltransferase (n-6,C16:2), encoded by Acaa2 or Hadhb.
- h2o + trans,cis,cis-2,9,12-octadecatrienoyl coenzyme a ⇌ (3S)-3-Hydroxylinoleoyl-CoA in the mitochondrion. 3-hydroxyacyl-CoA dehydratase (n-6,C18:2), encoded by Hadha.
- 8 h2o + 8 coenzyme a + 8 nicotinamide adenine dinucleotide + 6 flavin adenine dinucleotide oxidized + 6Z,9Z-octadecadienoyl-CoA → 9 acetyl-coa + 8 proton + 8 nicotinamide adenine dinucleotide - reduced + 6 flavin adenine dinucleotide reduced in the mitochondrion. Enoyl Coenzyme A Hydratase, encoded by Hsd17b10 or Acadvl or Acadl or Acadm or Echs1 or Hadhb or Acaa2 or Acad9.
- l-carnitine + linoleic coenzyme a ⇌ coenzyme a + linoleyl carnitine in the cytosol. Palmitoyl-CoA:L-carnitine O-palmitoyltransferase Fatty acid metabolism EC:2.3.1.21, encoded by Cpt1c or Cpt1b or Cpt1a.
- linoleyl carnitine [cytosol] → linoleyl carnitine [mitochondrion]. transport into the mitochondria (carnitine), encoded by Slc25a20.
- coenzyme a + linoleyl carnitine → l-carnitine + linoleic coenzyme a in the mitochondrion. carnitine transferase, encoded by Cpt2.
- h2o + linoleic coenzyme a → coenzyme a + proton + Linoleic Acid in the mitochondrion. mitochondrial acyl-CoA thioesterase (C18:13), encoded by Acot7 or Acot11 or Acot13 or Them4 or Them5.
- coenzyme a + atp c10h12n5o13p3 + Linoleic Acid ⇌ amp c10h12n5o7p + diphosphate + linoleic coenzyme a in the mitochondrion. Long-Chain-Fatty-Acid- Coenzyme A Ligase, encoded by Acsl4 or Acsl3 or Acsl1 or Acsl5 or Acsl6.
- h2o + coenzyme a + nicotinamide adenine dinucleotide + flavin adenine dinucleotide oxidized + linoleic coenzyme a → acetyl-coa + proton + nicotinamide adenine dinucleotide - reduced + flavin adenine dinucleotide reduced + cis,cis-palmito-7,10-dienoyl coenzyme a in the mitochondrion. Beta oxidation of fatty acid, encoded by (Acadl or Acadvl) and Hadha and Hadhb.
- h2o + coenzyme a + nicotinamide adenine dinucleotide + flavin adenine dinucleotide oxidized + linoleic coenzyme a → acetyl-coa + proton + nicotinamide adenine dinucleotide - reduced + flavin adenine dinucleotide reduced + 7,10-hexadecadienoyl coenzyme a in the mitochondrion. Fatty Acid Beta Oxidation (C18:2->C16:2), Mitochondrial, encoded by (Acadl or Acadvl) and Hadha and Hadhb.
- h2o + coenzyme a + nicotinamide adenine dinucleotide + flavin adenine dinucleotide oxidized + 7,10-hexadecadienoyl coenzyme a → acetyl-coa + proton + nicotinamide adenine dinucleotide - reduced + flavin adenine dinucleotide reduced + cis,cis-myristo-5,8-dienoyl coenzyme a in the mitochondrion. Fatty Acid Beta Oxidation (C16:2->C14:2), Mitochondrial, encoded by Acadvl and Hadha and Hadhb.
- flavin adenine dinucleotide oxidized + linoleic coenzyme a → flavin adenine dinucleotide reduced + trans,cis,cis-2,9,12-octadecatrienoyl coenzyme a in the mitochondrion. acyl-CoA dehydrogenase (n-6,C18:2), encoded by Acadl or Acadvl or Acad9.
- l-carnitine + (9Z,12Z,15Z-Octadecatrienoyl) coenzyme A ⇌ coenzyme a + alpha-linolenyl carnitine in the cytosol. carnitine O-palmitoyltransferase, encoded by Cpt1c or Cpt1b or Cpt1a.
- alpha-linolenyl carnitine [cytosol] → alpha-linolenyl carnitine [mitochondrion]. transport into the mitochondria (carnitine), encoded by Slc25a20.
- coenzyme a + alpha-linolenyl carnitine → l-carnitine + (9Z,12Z,15Z-Octadecatrienoyl) coenzyme A in the mitochondrion. carnitine transferase, encoded by Cpt2.
- h2o + (9Z,12Z,15Z-Octadecatrienoyl) coenzyme A ⇌ (S)-3-hyroxy-(9Z,12Z,15Z)-octadecatrienoyl-CoA in the mitochondrion. 3-hydroxyacyl-CoA dehydratase (n-3,C18:3), encoded by Hadha.
- nicotinamide adenine dinucleotide + (S)-3-hyroxy-(9Z,12Z,15Z)-octadecatrienoyl-CoA → proton + nicotinamide adenine dinucleotide - reduced + 3-oxo-(9Z,12Z,15Z)-octadecatrienoyl-CoA in the mitochondrion. 3-hydroxyacyl-CoA dehydrogenase (n-3,C18:3), encoded by Hadha.
- coenzyme a + 3-oxo-(9Z,12Z,15Z)-octadecatrienoyl-CoA → acetyl-coa + (7Z,10Z,13Z)-hexadecatrienoyl-CoA in the mitochondrion. acetyl-CoA C-acyltransferase (n-3,C18:3), encoded by Acaa2 or Hadhb.
- flavin adenine dinucleotide oxidized + (7Z,10Z,13Z)-hexadecatrienoyl-CoA → flavin adenine dinucleotide reduced + 2,7,10,13-hexadecatetraenoyl coenzyme a in the mitochondrion. acyl-CoA dehydrogenase (n-3,C16:3), encoded by Acadl or Acadvl or Acad9.
- h2o + 2,7,10,13-hexadecatetraenoyl coenzyme a ⇌ (S)-3-hydroxy-(7Z,10Z,13Z)-hexadecatrienoyl-CoA in the mitochondrion. 3-hydroxyacyl-CoA dehydratase (n-3,C16:3), encoded by Hadha.
- nicotinamide adenine dinucleotide + (S)-3-hydroxy-(7Z,10Z,13Z)-hexadecatrienoyl-CoA → proton + nicotinamide adenine dinucleotide - reduced + 3-oxo-(7Z,10Z,13Z)-hexadecatrienoyl-CoA in the mitochondrion. 3-hydroxyacyl-CoA dehydrogenase (n-3,C16:3), encoded by Hadha.
- coenzyme a + 3-oxo-(7Z,10Z,13Z)-hexadecatrienoyl-CoA → acetyl-coa + cis,cis,cis-5,8,11-tetradecatrienoyl-coa in the mitochondrion. acetyl-CoA C-acyltransferase (n-3,C16:3), encoded by Acaa2 or Hadhb.
- flavin adenine dinucleotide oxidized + cis,cis,cis-5,8,11-tetradecatrienoyl-coa → flavin adenine dinucleotide reduced + (2Z,5Z,8Z,11Z)-tetradecatetraenoyl-CoA in the mitochondrion. acyl-CoA dehydrogenase (n-3,C14:3), encoded by Acadm or Acadl.
- h2o + (2Z,5Z,8Z,11Z)-tetradecatetraenoyl-CoA ⇌ (S)-3-hydroxy-(5Z,8Z,11Z)-tetradecatrienoyl-CoA in the mitochondrion. 3-hydroxyacyl-CoA dehydratase (n-3,C14:3), encoded by Hadha.
- nicotinamide adenine dinucleotide + (S)-3-hydroxy-(5Z,8Z,11Z)-tetradecatrienoyl-CoA → proton + nicotinamide adenine dinucleotide - reduced + 3-oxo-(5Z,8Z,11Z)-tetradecatrienoyl-CoA in the mitochondrion. 3-hydroxyacyl-CoA dehydrogenase (n-3,C14:3), encoded by Hadha.
- coenzyme a + 3-oxo-(5Z,8Z,11Z)-tetradecatrienoyl-CoA → acetyl-coa + cis,cis,cis-3,6,9-dodecatrienoyl-coa in the mitochondrion. acetyl-CoA C-acyltransferase (n-3,C14:3), encoded by Acaa2 or Hadhb.
- (2e,6z,9z)-dodecatrienoyl-coa ⇌ cis,cis,cis-3,6,9-dodecatrienoyl-coa in the mitochondrion. Dodecenoyl-CoA isomerase (n-3,C12:3), encoded by Eci2 or Eci1.
- h2o + (7Z,10Z,13Z)-hexadecatrienoyl-CoA → coenzyme a + proton + (z,z,z)-7,10,13-hexadecatrienoic acid in the mitochondrion. Hydrolysis of 7, 10, 13-Hexadecatrienoylcoa to 7, 10, 13-Hexadecatrienoic Acid, encoded by Acot7 or LOC100761464 or Acot13.
- 8 h2o + 8 coenzyme a + 8 nicotinamide adenine dinucleotide + 5 flavin adenine dinucleotide oxidized + (9Z,12Z,15Z-Octadecatrienoyl) coenzyme A → 9 acetyl-coa + 8 proton + 8 nicotinamide adenine dinucleotide - reduced + 5 flavin adenine dinucleotide reduced in the mitochondrion. Enoyl Coenzyme A Hydratase, encoded by Hsd17b10 or Acadvl or Acadl or Acadm or Echs1 or Hadhb or Acaa2 or Acad9.
- l-carnitine + gamma-linolenoyl-coa ⇌ coenzyme a + gamma-linolenyl carnitine in the cytosol. carnitine O-palmitoyltransferase, encoded by Cpt1c or Cpt1b or Cpt1a.
- gamma-linolenyl carnitine [cytosol] → gamma-linolenyl carnitine [mitochondrion]. transport into the mitochondria (carnitine), encoded by Slc25a20.
- l-carnitine + nervonyl coenzyme a ⇌ coenzyme a + nervonyl carnitine; cis-15-tetracosenoyl carnitin 24:1 cis, in the cytosol. carnitine O-palmitoyltransferase, encoded by Cpt1c or Cpt1b or Cpt1a.
- nervonyl carnitine; cis-15-tetracosenoyl carnitin 24:1 cis, [cytosol] → nervonyl carnitine; cis-15-tetracosenoyl carnitin 24:1 cis, [mitochondrion]. transport into the mitochondria (carnitine), encoded by Slc25a20.
- coenzyme a + nervonyl carnitine; cis-15-tetracosenoyl carnitin 24:1 cis, → l-carnitine + nervonyl coa; (z)-tetracos-15-enoyl coa in the mitochondrion. carnitine transferase, encoded by Cpt2.
- l-carnitine + cis-vaccenoyl CoA ⇌ coenzyme a + 11-octadecenoyl carnitine in the cytosol. transport of 11-octadecenoyl carnitine into the mitochondrial matrix, encoded by Cpt1a or Cpt1b or Cpt1c.
- 11-octadecenoyl carnitine [cytosol] ⇌ 11-octadecenoyl carnitine [mitochondrion]. transport of 11-octadecenoyl carnitine into the mitochondrial matrix, encoded by Slc25a20.
- l-carnitine + pentadecanoyl coenzyme a ⇌ coenzyme a + pendtadenoyl carnitine in the cytosol. carnitine fatty-acyl transferase, encoded by Cpt1a or Cpt1b or Cpt1c.
- pendtadenoyl carnitine [cytosol] → pendtadenoyl carnitine [mitochondrion]. pentadecanoate transport into the mitochondria, encoded by Slc25a20.
- coenzyme a + pendtadenoyl carnitine → l-carnitine + pentadecanoyl coenzyme a in the mitochondrion. pentadecanoate transport into the mitochondria, encoded by Cpt2.
- proton + l-carnitine + malonyl coa c24h33n7o19p3s ⇌ coenzyme a + Malonylcarnitine in the cytosol. Malonylcoa->Malonylcarnitine, encoded by Cpt1b or Cpt1a or Cpt1c or Cpt2.
- l-carnitine + rtotal2coa c ⇌ coenzyme a + rtotal2crn in the cytosol. carnitine fatty-acyl transferase, encoded by Cpt1c or Cpt1b or Cpt1a.
- rtotal2crn [cytosol] → rtotal2crn [mitochondrion]. R group transport into the mitochondria, encoded by Slc25a20.
- coenzyme a + rtotal2crn → l-carnitine + rtotal2coa in the mitochondrion. R group transport into the mitochondria, encoded by Cpt2.
- l-carnitine + rtotal3coa c ⇌ coenzyme a + rtotal3crn c in the cytosol. carnitine fatty-acyl transferase, encoded by Cpt1c or Cpt1b or Cpt1a.
- rtotal3crn c [cytosol] → rtotal3crn c [mitochondrion]. R group transport into the mitochondria, encoded by Slc25a20.
- coenzyme a + rtotal3crn c → l-carnitine + rtotal3coa c in the mitochondrion. R group transport into the mitochondria, encoded by Cpt2.
- rtotalcoa c + l-carnitine ⇌ coenzyme a + rtotalcrn in the cytosol. carnitine fatty-acyl transferase, encoded by Cpt1c or Cpt1b or Cpt1a.
- rtotalcrn [cytosol] → rtotalcrn [mitochondrion]. R group transport into the mitochondria, encoded by Slc25a20.
- coenzyme a + rtotalcrn → l-carnitine + rtotalcoa in the mitochondrion. R group transport into the mitochondria, encoded by Cpt2.
- l-carnitine + stearidonyl coenzyme a ⇌ coenzyme a + stearidonyl carnitine in the cytosol. carnitine O-palmitoyltransferase, encoded by Cpt1c or Cpt1b or Cpt1a.
- stearidonyl carnitine [cytosol] → stearidonyl carnitine [mitochondrion]. transport into the mitochondria (carnitine), encoded by Slc25a20.
- l-carnitine + tetracosapentaenoyl coenzyme a, n-3 ⇌ coenzyme a + tetracosapentaenoyl carnitine 3 in the cytosol. carnitine O-palmitoyltransferase, encoded by Cpt1c or Cpt1b or Cpt1a.
- tetracosapentaenoyl carnitine 3 [cytosol] → tetracosapentaenoyl carnitine 3 [mitochondrion]. transport into the mitochondria (carnitine), encoded by Slc25a20.
- coenzyme a + tetracosapentaenoyl carnitine 3 → l-carnitine + tetracosapentaenoyl coenzyme a, n-3 in the mitochondrion. carnitine transferase, encoded by Cpt2.
- l-carnitine + tetracosapentaenoyl coenzyme a, n-6 ⇌ coenzyme a + tetracosapentaenoyl carnitine 6 in the cytosol. carnitine O-palmitoyltransferase, encoded by Cpt1c or Cpt1b or Cpt1a.
- tetracosapentaenoyl carnitine 6 [cytosol] → tetracosapentaenoyl carnitine 6 [mitochondrion]. transport into the mitochondria (carnitine), encoded by Slc25a20.
- coenzyme a + tetracosapentaenoyl carnitine 6 → l-carnitine + tetracosapentaenoyl coenzyme a, n-6 in the mitochondrion. carnitine transferase, encoded by Cpt2.
- flavin adenine dinucleotide oxidized + tetracosapentaenoyl coenzyme a, n-6 → flavin adenine dinucleotide reduced + (6Z,9Z,12Z,15Z)-tetracosahexaenoyl-CoA in the mitochondrion. acyl-CoA dehydrogenase (n-6,C24:5), encoded by Acadvl.
- h2o + (6Z,9Z,12Z,15Z)-tetracosahexaenoyl-CoA ⇌ (S)-3-hydroxy-(6Z,9Z,12Z,15Z,18Z)-tetracosapentaenoyl-CoA in the mitochondrion. 3-hydroxyacyl-CoA dehydratase (n-6,C24:5), encoded by Hadha.
- nicotinamide adenine dinucleotide + (S)-3-hydroxy-(6Z,9Z,12Z,15Z,18Z)-tetracosapentaenoyl-CoA → proton + nicotinamide adenine dinucleotide - reduced + (6Z,9Z,12Z,15Z,18Z)-3-oxotetracosapentaenoyl-CoA(4-) in the mitochondrion. 3-hydroxyacyl-CoA dehydrogenase (n-6,C24:5), encoded by Hadha.
- coenzyme a + (6Z,9Z,12Z,15Z,18Z)-3-oxotetracosapentaenoyl-CoA(4-) → acetyl-coa + docosa-4,7,10,13,16-pentaenoyl coenzyme a in the mitochondrion. acetyl-CoA C-acyltransferase (n-6,C24:5), encoded by Acaa2 or Hadhb.
- flavin adenine dinucleotide oxidized + docosa-4,7,10,13,16-pentaenoyl coenzyme a → flavin adenine dinucleotide reduced + (2Z,4Z,7Z,10Z,13Z,16Z)-docosahexaenoyl-CoA in the mitochondrion. acyl-CoA dehydrogenase (n-3,C22:5), encoded by Acadvl.
- proton + nicotinamide adenine dinucleotide phosphate - reduced + (2Z,4Z,7Z,10Z,13Z,16Z)-docosahexaenoyl-CoA ⇌ nicotinamide adenine dinucleotide phosphate + (3Z,7Z,10Z,13Z,16Z)-docosapentaenoyl-CoA in the mitochondrion. 2,4 Dienoyl-CoA reductase (n-3,C22:5), encoded by Decr1.
- 2e,7z,10z,13z,16z-docosapentaenoyl-coa ⇌ (3Z,7Z,10Z,13Z,16Z)-docosapentaenoyl-CoA in the mitochondrion. Dodecenoyl-CoA isomerase (n-3,C22:5), encoded by Eci2 or Eci1.
- h2o + coenzyme a + nicotinamide adenine dinucleotide + nicotinamide adenine dinucleotide phosphate - reduced + flavin adenine dinucleotide oxidized + docosa-4,7,10,13,16-pentaenoyl coenzyme a → acetyl-coa + nicotinamide adenine dinucleotide - reduced + nicotinamide adenine dinucleotide phosphate + flavin adenine dinucleotide reduced + c20:4-coa in the mitochondrion. Beta oxidation of long chain fatty acid, encoded by Acadvl and Hadha and Hadhb and Decr1 and (Eci1 or LOC100773350 or Eci2).

Subsystem: FATTY ACID METABOLISM